# Efferocytosis - Xanthomonas sp. CFBP 8445
KEGG pathway xab04148
Organism: Xanthomonas sp. CFBP 8445 (Prokaryotes > Bacteria > other Gammaproteobacteria > Xanthomonas)
Genes are placed on KEGG's reference pathway by orthology. The organism may not use every step.
Only part of this genome's gene assignments is listed here.
Class: Cellular Processes > Transport and catabolism

## Genes
- rocF (NUG21_19830): arginase [K01476; EC 3.5.3.1]
